One subsystem of The Consensus Genome-Scale Metabolic Model of Yeast (hongzhonglu/digital_cell_course), a genome-scale metabolic model of Saccharomyces cerevisiae S288C: 7 reactions and 8 genes.

reaction | equation | compartment | EC | gene rule | PMID
phosphoacetylglucosamine mutase | N-acetyl-D-glucosamine 6-phosphate ⇌ N-acetyl-alpha-D-glucosamine 1-phosphate | cytoplasm | 5.4.2.3 | PCM1 [YEL058W] | 8174553
UDP-N-acetylglucosamine diphosphorylase | H+ + N-acetyl-alpha-D-glucosamine 1-phosphate + UTP ⇌ diphosphate + UDP-N-acetyl-alpha-D-glucosamine | cytoplasm | 2.7.7.23 | QRI1 [YDL103C] | 16408321
chitin synthase | UDP-N-acetyl-alpha-D-glucosamine → chitin + H+ + UDP | cytoplasm | 2.4.1.16 | CHS3 [YBR023C] or CHS2 [YBR038W] or CHS1 [YNL192W] | 16408321
phosphoglucosamine mutase | alpha-D-glucosamine 1-phosphate ⇌ alpha-D-glucosamine 6-phosphate | cytoplasm | 5.4.2.3 | PCM1 [YEL058W] | 8174553
glucosamine-6-phosphate deaminase | alpha-D-glucosamine 6-phosphate + H2O → ammonium + D-fructose 6-phosphate | cytoplasm | - | - | 369615
NADH:ferricytochrome-b5 oxidoreductase | NADH + 2 Ferricytochrome b5 ⇌ H+ + NAD + 2 Ferrocytochrome b5 | endoplasmic reticulum membrane | 1.6.2.2 | CBR1 [YIL043C] or PGA3 [YML125C] | -
NADH-cytochrome b5 reductase 1 (EC 1.6.2.2) (Microsomal cytochrome b reductase) (P35) | NADH + 2 Ferricytochrome b5 ⇌ H+ + NAD + 2 Ferrocytochrome b5 | mitochondrion | 1.6.2.2 | CBR1 [YIL043C] or MCR1 [YKL150W] or PGA3 [YML125C] | -

Subsystem: Amino sugar and nucleotide sugar metabolism